alaninedegradationII(toD-lactate), alaninebiosynthesisII in an organism or community that the file does not name
Subsystem of PlantCoreMetabolism v2.0.0 (ljs1002/A-role-for-fermentation-in-aerobic-conditions-as-revealed-by-computational-analysis), a genome-scale metabolic model of an organism or community that the file does not name. It holds 3 reactions.

reaction | equation | compartment | EC | gene rule | PMID
ALANINE-AMINOTRANSFERASE-RXN:Alanine aminotransferase | L-ALPHA-ALANINE + 2-KETOGLUTARATE <-> Pyruvate + L-Glutamate | mitochondrion | 2.6.1.2 | - | -
ALANINE-AMINOTRANSFERASE-RXN:Alanine aminotransferase | L-ALPHA-ALANINE + 2-KETOGLUTARATE <-> Pyruvate + L-Glutamate | peroxisome | 2.6.1.2 | - | -
ALANINE-AMINOTRANSFERASE-RXN:Alanine aminotransferase | L-ALPHA-ALANINE + 2-KETOGLUTARATE <-> Pyruvate + L-Glutamate | cytoplasm | 2.6.1.2 | - | -